Citric Acid Cycle in Homo sapiens
Subsystem of MDA_MB_231_ATCC_Zielinski_2017_core (PhysiCelldFBA/dfba_sbml_models), a genome-scale metabolic model of Homo sapiens. It holds 10 reactions and 18 genes.
The model file names no subsystems; reactions are grouped by the subsystem or pathway that their identifiers have in BiGG, VMH, KEGG or MetaCyc, so a group may be only a fragment of its pathway.

1. ATP-Citrate lyase (ACITL), EC 2.3.3.8, 4.1.3.6
   ATP + Citrate + CoA -> Acetyl-CoA + ADP + Oxaloacetate + Phosphate  (cytosol)
   Genes: ACLY or ACLY

2. malate dehydrogenase (MDH), EC 1.1.1.299, 1.1.1.37
   H+ + NADH + Oxaloacetate -> L-Malate + NAD+  (cytosol)
   Genes: MDH1B or MDH1

3. Succinate--CoA ligase (GDP-forming) (SUCOAS1m), EC 6.2.1.4
   CoA + GTP + Succinate <-> GDP + Phosphate + Succinyl-CoA  (mitochondrion)
   Genes: SUCLG2 and SUCLG1

4. Succinate dehydrogenase (SUCD1m), EC 1.3.5.1
   Ubiquinone-10 + Succinate -> Fumarate + Ubiquinol-10  (mitochondrion)
   Genes: SI or MGAM

5. fumarase, mitochondrial (FUMm), EC 4.2.1.2
   Fumarate + H2O <-> L-Malate  (mitochondrion)
   Genes: FH

6. malate dehydrogenase, mitochondrial (MDHm), EC 1.1.1.299, 1.1.1.37
   L-Malate + NAD+ <-> H+ + NADH + Oxaloacetate  (mitochondrion)
   Genes: MDH2

7. citrate synthase (CSm), EC 2.3.3.1, 2.3.3.16, 2.3.3.3
   Acetyl-CoA + H2O + Oxaloacetate -> Citrate + CoA + H+  (mitochondrion)
   Genes: CS or CS

8. Aconitate hydratase (ACONTm), EC 4.2.1.3
   Citrate <-> Isocitrate  (mitochondrion)
   Genes: ACO2

9. Isocitrate dehydrogenase (NAD+) (ICDHxm), EC 1.1.1.286, 1.1.1.41
   Isocitrate + NAD+ -> 2-Oxoglutarate + CO2 + NADH  (mitochondrion)
   Genes: (IDH3A and IDH3B and IDH3G) or (IDH3A and IDH3B and IDH3G) or (IDH3A and IDH3B and IDH3G) or (IDH3A and IDH3B and IDH3G) or (IDH3A and IDH3B and IDH3G) or (IDH3A and IDH3B and IDH3G)

10. 2-oxoglutarate dehydrogenase (AKGDm), EC 1.2.1.52, 1.2.4.2, 1.8.1.4
   2-Oxoglutarate + CoA + NAD+ -> CO2 + NADH + Succinyl-CoA  (mitochondrion)
   Genes: (DLD and PDHX and DLST and OGDH) or (DLD and PDHX and DLST and OGDH)

Genes: ACLY, ACO2, DLD, PDHX, DLST, OGDH, CS, FH, IDH3A, IDH3B, IDH3G, MDH1B, MDH1, MDH2, SUCLG2, SUCLG1, SI, MGAM